mutant_ilvE (IdunBurgos/SteadierCom-Case-Studies): Nitrogen metabolism
Organism: an organism or community that the file does not name
17 reactions and 19 genes.
The model file names no subsystems; reactions are grouped by the subsystem or pathway that their identifiers have in BiGG, VMH, KEGG or MetaCyc, so a group may be only a fragment of its pathway.

1. Allantoinase, EC 3.5.2.5
   Allantoin + H2O -> Allantoate + H+  (cytosol)
   Genes: allB

2. Allantoate amidinohydrolase
   Allantoate + H2O + 2 H+ -> CO2 + Ammonium + S-ureidoglycine  (cytosol)
   Genes: allC

3. Ureidoglycine aminohydrolase
   H2O + S-ureidoglycine -> Ammonium + (-)-Ureidoglycolate  (cytosol)
   Genes: allE

4. Ureidoglycolate hydrolase, EC 3.5.3.19, 3.5.1.116
   H2O + 2 H+ + (-)-Ureidoglycolate -> CO2 + Glyoxylate + 2 Ammonium  (cytosol)
   Genes: allA

5. Cyanate aminohydrolase, EC 4.2.1.104
   Cyanate + 3 H+ + Bicarbonate -> 2 CO2 + Ammonium  (cytosol)
   Genes: cynS

6. Carbamate kinase, EC 2.7.2.2
   ATP + CO2 + Ammonium <-> ADP + Carbamoyl phosphate + 2 H+  (cytosol)
   Genes: ybcF

7. Nitrate reductase (Ubiquinol-8)
   Nitrate [periplasm] + Ubiquinol-8 [cytosol] -> H2O [periplasm] + Nitrite [periplasm] + Ubiquinone-8 [cytosol]
   Genes: napG and napC and napH and napA and napB

8. Nitrite Reductase (Menaquinole-8, periplasm)
   2 H+ [periplasm] + 3 Menaquinol 8 [cytosol] + Nitrite [periplasm] -> 2 H2O [periplasm] + 3 Menaquinone 8 [cytosol] + Ammonium [periplasm]
   Genes: nrfA and nrfB and nrfC and nrfD

9. Nitrite Reductase (Ubiquinole-8, periplasm)
   2 H+ [periplasm] + Nitrite [periplasm] + 3 Ubiquinol-8 [cytosol] -> 2 H2O [periplasm] + Ammonium [periplasm] + 3 Ubiquinone-8 [cytosol]
   Genes: nrfA and nrfB and nrfC and nrfD

10. Nitrate reductase (Menaquinol-8) (periplasm), EC 1.7.99.4
   Menaquinol 8 [cytosol] + Nitrate [periplasm] -> H2O [periplasm] + Menaquinone 8 [cytosol] + Nitrite [periplasm]
   Genes: napA and napB and napC

11. Nitric oxide dioxygenase, EC 1.14.12.17
   NADPH + 2 Nitric oxide + 2 O2 -> H+ + NADP+ + 2 Nitrate  (cytosol)
   Genes: hmp

12. Nitric oxide dioxygenase, EC 1.14.12.17
   NADH + 2 Nitric oxide + 2 O2 -> H+ + NAD+ + 2 Nitrate  (cytosol)
   Genes: hmp

13. NADH:flavorubredoxin oxidoreductase, EC 1.7.1.14
   H+ + NADH + 2 Nitric oxide -> H2O + Nitrous oxide + NAD+  (cytosol)
   Genes: norW and norV

14. 4-(2-Aminoethyl)-1,2-benzenediol:oxygen oxidoreductase(deaminating)(flavin-containing), EC 1.4.3.4, 1.4.9.2, 1.4.3.21, 1.4.99.4
   Dopamine + H2O + O2 -> 3,4-Dihydroxyphenylacetaldehyde + Hydrogen peroxide + Ammonium  (periplasm)
   Genes: tynA

15. Tyramine:oxygen oxidoreductase(deaminating)(flavin-containing) (periplasm), EC 1.4.3.4, 1.4.3.22, 1.4.9.2, 1.4.3.21, 1.4.99.4
   H2O + O2 + Tyramine -> 4-Hydroxyphenylacetaldehyde + Hydrogen peroxide + Ammonium  (periplasm)
   Genes: tynA

16. Phenethylamine oxidase, EC 1.4.3.4, 1.4.3.22, 1.4.3.21, 1.4.3.6
   H2O + O2 + Phenethylamine -> Hydrogen peroxide + Ammonium + Phenylacetaldehyde  (periplasm)
   Genes: tynA

17. Oxamate transcarbamoylase, EC 2.1.3.5
   Oxalureate + Phosphate -> Carbamoyl phosphate + Oxamate  (cytosol)